Cardiolipin Biosynthesis CL(a-13:0/a-25:0/i-19:0/i-24:0)[rac] (SMP0550378)

Organism: Bos taurus
Category: Metabolite Pathway / Metabolic
Propagated by homology from SMP0371578

Reactions among these elements
1. Dihydroxyacetone phosphate + NADH => Glycerol 3-phosphate + NAD; enzyme: Glycerol-3-phosphate dehydrogenase [NAD(+)], cytoplasmic (GPD1)
2. Anteisotridecanoyl-CoA + Glycerol 3-phosphate => Coenzyme A + LysoPA(a-13:0/0:0); enzyme: Glycerol-3-phosphate acyltransferase
3. LysoPA(a-13:0/0:0) + Anteisopentacosanoyl-CoA => PA(a-13:0/a-25:0) + Coenzyme A; enzyme: 1-Acyl-sn-glycerol-3-phosphate acyltransferase epsilon
4. Cytidine triphosphate + PA(a-13:0/a-25:0) => Pyrophosphate + CDP-DG(a-13:0/a-25:0); enzyme: Phosphatidate cytidylyltransferase 2
5. CDP-DG(a-13:0/a-25:0) + Glycerol 3-phosphate => PGP(a-13:0/a-25:0) + Cytidine monophosphate; enzyme: CDP-diacylglycerol--glycerol-3-phosphate 3-phosphatidyltransferase, mitochondrial

Proteins
Glycerol-3-phosphate dehydrogenase [NAD(+)], cytoplasmic (GPD1, Q5EA88); Glycerol-3-phosphate dehydrogenase [NAD(+)], cytoplasmic (GPD1, Q2HJE6); Phosphatidate cytidylyltransferase 2 (CDS2, A0JNC1); CDP-diacylglycerol--glycerol-3-phosphate 3-phosphatidyltransferase, mitochondrial (PGS1, Q2KJ28); Glycerol-3-phosphate acyltransferase; 1-Acyl-sn-glycerol-3-phosphate acyltransferase epsilon; Phosphatidylglycerophosphatase and protein-tyrosine phosphatase 1; Cardiolipin synthase

Genes in the diagram
GPAM, AGPAT4, PTPMT1, CRLS1

Metabolites
Anteisopentacosanoyl-CoA; Anteisotridecanoyl-CoA; CDP-DG(a-13:0/a-25:0); CDP-DG(i-19:0/i-24:0); Coenzyme A; Cytidine monophosphate; Cytidine triphosphate; Dihydroxyacetone phosphate; Glycerol 3-phosphate; Hydrogen Ion; LysoPA(a-13:0/0:0); NAD; NADH; PA(a-13:0/a-25:0); PG(16:0/16:0); PGP(a-13:0/a-25:0); Phosphate; Pyrophosphate; Water

Summary
Cardiolipin (CL) is an important component of the inner mitochondrial membrane where it constitutes about 20% of the total lipid composition. It is essential for the optimal function of numerous enzymes that are involved in mitochondrial energy metabolism (Wikipedia). Cardiolipin biosynthesis occurs mainly in the mitochondria, but there also exists an alternative synthesis route for CDP-diacylglycerol that takes place in the endoplasmic reticulum. This second route may supplement this pathway. All membrane-localized enzymes are coloured dark green in the image. First, dihydroxyacetone phosphate (or glycerone phosphate) from glycolysis is used by the cytosolic enzyme glycerol-3-phosphate dehydrogenase [NAD(+)] to synthesize sn-glycerol 3-phosphate. Second, the mitochondrial outer membrane enzyme glycerol-3-phosphate acyltransferase esterifies an acyl-group to the sn-1 position of sn-glycerol 3-phosphate to form 1-acyl-sn-glycerol 3-phosphate (lysophosphatidic acid or LPA). Third, the enzyme 1-acyl-sn-glycerol-3-phosphate acyltransferase converts LPA into phosphatidic acid (PA or 1,2-diacyl-sn-glycerol 3-phosphate) by esterifying an acyl-group to the sn-2 position of the glycerol backbone. PA is then transferred to the inner mitochondrial membrane to continue cardiolipin synthesis. Fourth, magnesium-dependent phosphatidate cytidylyltransferase catalyzes the conversion of PA into CDP-diacylglycerol. Fifth, CDP-diacylglycerol--glycerol-3-phosphate 3-phosphatidyltransferase synthesizes phosphatidylglycerophosphate (PGP). Sixth, phosphatidylglycerophosphatase and protein-tyrosine phosphatase dephosphorylates PGP to form phosphatidylglycerol (PG). Last, cardiolipin synthase catalyzes the synthesis of cardiolipin by transferring a phosphatidyl group from a second CDP-diacylglycerol to PG. It requires a divalent metal cation cofactor.

References
PMID 16305752, PMID 16276094, PMID 19393038